One subsystem of GeneralModelUpdatedV2 (HelikarLab/COMO), a genome-scale metabolic model of Homo sapiens: 45 reactions and 45 genes.

1. Acetyl Coenzyme A C-Acetyltransferase, Mitochondrial, EC 2.3.1.9
   2 Acetyl Coenzyme A => CoA + Acetoacetyl Coenzyme A  (mitochondrion)
   Genes: ((HADHA) and (HADHB)) or ACAT1

2. 3-Hydroxyacyl Coenzyme A Dehydrogenase (Acetoacetyl Coenzyme A), Mitochondrial, EC 1.1.1.35
   H+ + NADH + Acetoacetyl Coenzyme A <=> NAD+ + (S)-3-Hydroxybutanoyl Coenzyme A  (mitochondrion)
   Genes: ((HSD17B10)) or ((HADH)) or ((HADHA) and (HADHB))
   Evidence: PMID 17143551, 17143552
   Note: Same as EC 1.1.1.157 SAB mito. some physiological

3. 3-Hydroxyacyl Coenzyme A Dehydratase (3-Hydroxybutanoyl Coenzyme A), Mitochondrial, EC 4.2.1.17
   (S)-3-Hydroxybutanoyl Coenzyme A <=> H2O + Crotonoyl Coenzyme A  (mitochondrion)
   Genes: AUH or ((HADHA) and (HADHB)) or ECHS1
   Evidence: PMID 7558027

4. Aldehyde Dehydrogenase (Indole-3-Acetaldehyde, NAD), Mitochondrial, EC 1.2.1.3
   H2O + NAD+ + Indol-3-Ylacetaldehyde => 2 H+ + NADH + Indole-3-Acetate  (mitochondrion)
   Genes: ALDH1B1 or ALDH4A1 or ALDH2
   Evidence: PMID 18983992, 18983993, 6377948
   Note: NCD. Presence of cytoplasmic and mitochondrial isozymes of human aldehyde dehydrogenase (E.C. 1.2.1.3). Genetic ref. 8621661 for Delta-1-pyrroline-5-carboxylate dehydrogenase

5. Glutaryl Coenzyme A Dehydrogenase, Mitochondrial, EC 1.3.99.7
   H+ + Glutaryl Coenzyme A + FAD => CO2 + Crotonoyl Coenzyme A + FADH2  (mitochondrion)
   Genes: GCDH
   Note: SAB use of FAD is not certain

6. 3-Hydroxyacyl Coenzyme A Dehydrogenase (Acetoacetyl Coenzyme A), Peroxisomal, EC 1.1.1.35
   H+ + NADH + Acetoacetyl Coenzyme A <=> NAD+ + (S)-3-Hydroxybutanoyl Coenzyme A  (peroxisome)
   Genes: EHHADH or HSD17B4
   Evidence: PMID 10319576, 11111079
   Note: Same as EC 1.1.1.157 SAB x

7. 3-Hydroxyacyl Coenzyme A Dehydratase (3-Hydroxybutanoyl Coenzyme A) (Perioxisome), EC 4.2.1.17
   (S)-3-Hydroxybutanoyl Coenzyme A <=> H2O + Crotonoyl Coenzyme A  (peroxisome)
   Genes: ECH1 or EHHADH
   Evidence: PMID 7558027

8. L-Tryptophan Decarboxy-Lyase, EC 4.1.1.28
   H+ + L-Tryptophan => CO2 + Tryptamine  (cytosol)
   Genes: DDC
   Evidence: PMID 9924972

9. Tryptamine:Oxygen Oxidoreductase (Deaminating) (Flavin-Containing), EC 1.4.3.4
   H2O + Oxygen + Tryptamine => Hydrogen Peroxide + Ammonium + Indol-3-Ylacetaldehyde  (cytosol)
   Genes: MAOB or AOC1 or MAOA or AOC2
   Evidence: PMID 15035803, 8920635, 9653080, 9924972

10. Aldehyde Dehydrogenase (Indole-3-Acetaldehyde, NAD), EC 1.2.1.3
   H2O + NAD+ + Indol-3-Ylacetaldehyde => 2 H+ + NADH + Indole-3-Acetate  (cytosol)
   Genes: ALDH1A1 or ALDH1A2 or ALDH7A1 or ALDH9A1 or ALDH3A2
   Evidence: PMID 18983992, 18983993, 9884322
   Note: NCD. The formation rate of IAA from IAL was used to measure ALDH activity (9884322). Another ref. 2437936 for human blood aldehyde dehydrogenase

11. L-Tryptophan, Tetrahydrobiopterin:Oxygen Oxidoreductase (5-Hydroxylating), EC 1.14.16.4
   Oxygen + 5,6,7,8-Tetrahydrobiopterin + L-Tryptophan => 5-Hydroxy-L-Tryptophan + 4A-Hydroxytetrahydrobiopterin  (cytosol)
   Genes: TPH1 or TPH2
   Evidence: PMID 10727395, 12379098
   Note: SAB unlumped version of TRPHYDRO1

12. 5-Hydroxy-L-Tryptophan Decarboxy-Lyase, EC 4.1.1.28
   H+ + 5-Hydroxy-L-Tryptophan => CO2 + Serotonin  (cytosol)
   Genes: DDC
   Evidence: PMID 1540578

13. 5-Hydroxytryptamine:Oxygen Oxidoreductase (Deaminating) (Flavin-Containing), EC 1.4.3.4
   H2O + Oxygen + Serotonin => Hydrogen Peroxide + Ammonium + (5-Hydroxyindol-3-Yl)Acetaldehyde  (cytosol)
   Genes: MAOA or MAOB
   Evidence: PMID 11134050, 15035803, 8920635, 9653080

14. 5-Hydroxyindoleacetaldehyde:Oxygen Oxidoreductase, EC 1.2.3.1
   H2O + Oxygen + (5-Hydroxyindol-3-Yl)Acetaldehyde => Hydrogen Peroxide + H+ + 5-Hydroxyindoleacetate  (cytosol)
   Genes: AOX1
   Evidence: PMID 11306106
   Note: SAB questionable--balanced, but h2o2 production is based on an obscure comment in entrez

15. 5-Hydroxyindoleacetaldehyde:NAD+ Oxidoreductase, EC 1.2.1.3
   H2O + NAD+ + (5-Hydroxyindol-3-Yl)Acetaldehyde <=> 2 H+ + NADH + 5-Hydroxyindoleacetate  (cytosol)
   Genes: ALDH3A2 or ALDH2 or ALDH1B1 or ALDH9A1 or ALDH7A1
   Evidence: PMID 8155713, 8605195

16. Alcohol Dehydrogenase, EC 1.1.1.1
   NADP+ + 5-Hydroxytryptophol <=> H+ + NADPH + (5-Hydroxyindol-3-Yl)Acetaldehyde  (cytosol)
   Evidence: PMID 10336614

17. Acetyl Coenzyme A:Aralkylamine N-Acetyltransferase, EC 2.3.1.87
   Serotonin + Acetyl Coenzyme A => H+ + CoA + N-Acetylserotonin  (cytosol)
   Genes: AANAT
   Evidence: PMID 8661026

18. S-Adenosyl-L-Homocysteine:N-Acetylserotonin O-Methyltransferase, EC 2.1.1.4
   S-Adenosyl-L-Methionine + N-Acetylserotonin => H+ + S-Adenosyl-L-Homocysteine + Melatonin  (cytosol)
   Genes: ASMT
   Evidence: PMID 8397829

19. Melatonin:Oxygen 2, 3-Dioxygenase (Indole-Decyclizing), EC 1.13.11.42
   Oxygen + Melatonin => Formyl-N-Acetyl-5-Methoxykynurenamine  (cytosol)
   Genes: IDO1
   Evidence: PMID 4814344

20. Melatonin:NADP Oxidoreductase, EC 1.14.14.1
   Oxygen + H+ + NADPH + Melatonin => H2O + NADP+ + 6-Hydroxymelatonin  (cytosol)
   Genes: CYP2C19 or CYP1A1 or CYP1B1 or CYP1A2
   Evidence: PMID 15616152
   Note: SAB made up name

21. RE2426, EC 3.4.21.59
   H2O + Melatonin <=> 2 H+ + 6-Hydroxymelatonin  (cytosol)
   Evidence: PMID 12044950

22. RE2439, EC 2.5.1.18
   4 H+ + 3 Melatonin + 4 Superoxide => 2 H2O + 3 Formyl-N-Acetyl-5-Methoxykynurenamine  (cytosol)
   Evidence: PMID 12044950

23. L-Tryptophan:Oxygen 2, 3-Oxidoreductase (Decyclizing), EC 1.13.11.11
   Oxygen + L-Tryptophan => N-Formyl-L-Kynurenine  (cytosol)
   Genes: TDO2 or IDO2 or IDO1
   Evidence: PMID 8666386

24. N-Formyl-L-Kynurenine Amidohydrolase, EC 3.5.1.9
   H2O + N-Formyl-L-Kynurenine => H+ + Formate + L-Kynurenine  (cytosol)
   Genes: AFMID

25. Kynureninase, EC 3.7.1.3
   H2O + L-Kynurenine => H+ + L-Alanine + Anthranilate  (cytosol)
   Genes: KYNU
   Evidence: PMID 9180257

26. N-Formylanthranilate Amidohydrolase, EC 3.5.1.9
   H2O + N-Formylanthranilate <=> H+ + Formate + Anthranilate  (cytosol)
   Genes: AFMID
   Evidence: PMID 4140137, 4190298

27. Kynurenine 3-Monooxygenase, EC 1.14.13.9
   Oxygen + H+ + NADPH + L-Kynurenine => H2O + NADP+ + 3-Hydroxy-L-Kynurenine  (cytosol)
   Genes: KMO
   Evidence: PMID 9237672

28. 3-Hydroxy-L-Kynurenine:2-Oxoglutarate Aminotransferase, EC 2.6.1.7
   2-Oxoglutarate + 3-Hydroxy-L-Kynurenine => L-Glutamate + 4-(2-Amino-3-Hydroxyphenyl)-2,4-Dioxobutanoate  (cytosol)
   Genes: AADAT or KYAT1
   Evidence: PMID 13357462

29. Spontaneous Reaction, EC 2.7.1.11
   H2O + Xanthurenic Acid <=> 4-(2-Amino-3-Hydroxyphenyl)-2,4-Dioxobutanoate  (cytosol)
   Evidence: PMID 18124509, 6027578

30. Kynurenine-Oxoglutarate Transaminase, EC 2.6.1.7
   2-Oxoglutarate + L-Kynurenine <=> H2O + L-Glutamate + Kynurenic Acid  (cytosol)
   Genes: KYAT1
   Evidence: PMID 10756023
   Note: IT - removed H[c] on right hand side

31. Kynurenine-Oxoglutarate Transaminase, EC 2.6.1.7
   2-Oxoglutarate + 3-Hydroxy-L-Kynurenine <=> H2O + L-Glutamate + Xanthurenic Acid  (cytosol)
   Genes: KYAT1
   Evidence: PMID 10559215, 8908429
   Note: IT - removed H[c] on right hand side even though no charged formula for Kegg compound but same as reaction RE1233C

32. 3-Hydroxy-L-Kynurenine Hydrolase, EC 3.7.1.3
   H2O + 3-Hydroxy-L-Kynurenine => 3-Hydroxyanthranilate + L-Alanine  (cytosol)
   Genes: KYNU
   Evidence: PMID 9180257

33. 3-Hydroxyanthranilate 3, 4-Dioxygenase, EC 1.13.11.6
   Oxygen + 3-Hydroxyanthranilate => H+ + Cis,Cis-2-Amino-3-(3-Oxoprop-1-Enyl)But-2-Enedioate  (cytosol)
   Genes: HAAO
   Evidence: PMID 7514594

34. Picolinic Acid Decarboxylase, EC 4.1.1.45
   H+ + Cis,Cis-2-Amino-3-(3-Oxoprop-1-Enyl)But-2-Enedioate => CO2 + 2-Aminomuconate 6-Semialdehyde  (cytosol)
   Genes: ACMSD
   Evidence: PMID 12140278

35. 2-Aminomuconate Semialdehyde:NAD+ 6-Oxidoreductase, EC 1.2.1.32
   H2O + NAD+ + 2-Aminomuconate 6-Semialdehyde <=> 2 H+ + NADH + 2-Aminomuconate  (cytosol)

36. 2-Aminomuconate Reductase, EC 1.5.1.-
   H2O + H+ + NADPH + 2-Aminomuconate => Ammonium + NADP+ + 2-Oxoadipate  (cytosol)
   Note: not sure about name NCD

37. 2-Oxoadipate Shuttle (Cytosol/Mitochondria)
   2-Oxoglutarate [mitochondrion] + 2-Oxoadipate [cytosol] <=> 2-Oxoglutarate [cytosol] + 2-Oxoadipate [mitochondrion]
   Genes: SLC25A21
   Evidence: PMID 11083877
   Note: SAB PMID 11083877

38. L-Kynurenine:2-Oxoglutarate Aminotransferase, EC 2.6.1.7
   2-Oxoglutarate + L-Kynurenine => L-Glutamate + 4-(2-Aminophenyl)-2,4-Dioxobutanoate  (cytosol)
   Genes: AADAT or KYAT1
   Evidence: PMID 15016471

39. 4- (2-Aminophenyl)-2, 4-Dioxobutanoate Dehydratase, EC 2.6.1.64
   4-(2-Aminophenyl)-2,4-Dioxobutanoate => H2O + Kynurenic Acid  (cytosol)
   Evidence: PMID 15016471, 16008534
   Note: SAB  name is a guess

40. RE0549
   2-Aminomuconate 6-Semialdehyde <=> H2O + H+ + Picolinic Acid  (cytosol)
   Evidence: PMID 9291104

41. Quinolinate Synthase (Eukaryotic)
   Cis,Cis-2-Amino-3-(3-Oxoprop-1-Enyl)But-2-Enedioate => H2O + H+ + Quinolinic Acid  (cytosol)
   Evidence: PMID 12140278
   Note: SAB mechanism is unclear non-enzymatic

42. L-Formylkynurenine Hydrolase, EC 3.7.1.3
   H2O + N-Formyl-L-Kynurenine => H+ + L-Alanine + N-Formylanthranilate  (cytosol)
   Genes: KYNU
   Note: SAB changed to L form

43. Glutaryl Coenzyme A: (Acceptor) 2, 3-Oxidoreductase (Decarboxylating), EC 1.3.99.7
   H+ + Glutaryl Coenzyme A + Ubiquinone-10 => CO2 + Crotonoyl Coenzyme A + Ubiquinol-10  (mitochondrion)
   Genes: GCDH
   Evidence: PMID 3081514

44. Catechol O-Methyltransferase, EC 2.1.1.6
   S-Adenosyl-L-Methionine + 5-Hydroxytryptophol => H+ + S-Adenosyl-L-Homocysteine + 5-Methoxytryptophol  (cytosol)
   Evidence: PMID 11821057, 7743212

45. Acetyl Coenzyme A C-Acetyltransferase, EC 2.3.1.9
   2 Acetyl Coenzyme A <=> CoA + Acetoacetyl Coenzyme A  (cytosol)
   Genes: ACAT2
   Note: JLR- reversible form of ACACT1

Subsystem: Tryptophan metabolism